AGORA2 Helicobacter pylori GAM250AFi: Peptide metabolism
Organism: Helicobacter pylori GAM250AFi
18 reactions and 3 genes.
Reactions are grouped by the subsystem they have in other AGORA2 strains.

1. Hydrolysis of L-alanyl-L-aspartate, EC 3.4.11.23
   L-alanyl-L-aspartate + H2O <=> L-alanine + L-aspartate  (cytoplasm)
   Genes: WP_001018132.1 or HMPREF1411_RS04360 or HMPREF1411_RS05190
   MetaNetX MNXR63966

2. Hydrolysis of L-alanyl-L-glutamine, EC 3.4.11.23
   L-alanyl-L-glutamine + H2O <=> L-alanine + L-glutamine  (cytoplasm)
   Genes: HMPREF1411_RS04360 or WP_001018132.1 or HMPREF1411_RS05190
   MetaNetX MNXR63967

3. Hydrolysis of L-alanyl-L-glutamate, EC 3.4.11.23
   L-alanyl-L-glutamate + H2O <=> L-alanine + L-glutamate  (cytoplasm)
   Genes: WP_001018132.1 or HMPREF1411_RS04360 or HMPREF1411_RS05190
   MetaNetX MNXR46338

4. Hydrolysis of L-alanylglycine, EC 3.4.11.23
   L-alanylglycine + H2O <=> L-alanine + Glycine  (cytoplasm)
   Genes: HMPREF1411_RS04360 or WP_001018132.1 or HMPREF1411_RS05190
   MetaNetX MNXR63968

5. Hydrolysis of L-alanyl-L-histidine, EC 3.4.11.23
   L-alanyl-L-histidine + H2O <=> L-alanine + L-histidine  (cytoplasm)
   Genes: WP_001018132.1 or HMPREF1411_RS04360 or HMPREF1411_RS05190
   MetaNetX MNXR63969

6. Hydrolysis of L-alanyl-L-leucine, EC 3.4.11.23
   L-alanyl-L-leucine + H2O <=> L-alanine + L-leucine  (cytoplasm)
   Genes: WP_001018132.1 or HMPREF1411_RS04360 or HMPREF1411_RS05190
   MetaNetX MNXR14387

7. Hydrolysis of L-alanyl-L-threonine, EC 3.4.11.23
   L-alanyl-L-threonine + H2O <=> L-alanine + L-threonine  (cytoplasm)
   Genes: HMPREF1411_RS04360 or WP_001018132.1 or HMPREF1411_RS05190
   MetaNetX MNXR80879

8. Hydrolysis of L-methionyl-L-alanine, EC 3.4.11.23
   H2O + L-methionyl-L-alanine <=> L-alanine + L-methionine  (cytoplasm)
   Genes: HMPREF1411_RS04360 or WP_001018132.1 or HMPREF1411_RS05190
   MetaNetX MNXR80876

9. Hydrolysis of Glycyl-L-methionine, EC 3.4.11.23
   Glycyl-L-methionine + H2O <=> Glycine + L-methionine  (cytoplasm)
   Genes: WP_001018132.1 or HMPREF1411_RS04360 or HMPREF1411_RS05190
   MetaNetX MNXR63965

10. Hydrolysis of Glycyl-L-asparagine, EC 3.4.11.23
   Glycyl-L-asparagine + H2O <=> L-asparagine + Glycine  (cytoplasm)
   Genes: HMPREF1411_RS04360 or WP_001018132.1 or HMPREF1411_RS05190
   MetaNetX MNXR63971

11. Hydrolysis of Glycyl-L-aspartate, EC 3.4.11.23
   Glycyl-L-aspartate + H2O <=> L-aspartate + Glycine  (cytoplasm)
   Genes: HMPREF1411_RS04360 or WP_001018132.1 or HMPREF1411_RS05190
   MetaNetX MNXR63975

12. Hydrolysis of Glycyl-L-glutamine, EC 3.4.11.23
   Glycyl-L-glutamine + H2O <=> L-glutamine + Glycine  (cytoplasm)
   Genes: HMPREF1411_RS04360 or WP_001018132.1 or HMPREF1411_RS05190
   MetaNetX MNXR63972

13. Hydrolysis of Glycyl-L-glutamate, EC 3.4.11.23
   Glycyl-L-glutamate + H2O <=> L-glutamate + Glycine  (cytoplasm)
   Genes: WP_001018132.1 or HMPREF1411_RS04360 or HMPREF1411_RS05190
   MetaNetX MNXR63973

14. Hydrolysis of Glycylleucine, EC 3.4.11.2
   Glycylleucine + H2O <=> Glycine + L-leucine  (cytoplasm)
   Genes: WP_001018132.1 or HMPREF1411_RS04360 or HMPREF1411_RS05190
   MetaNetX MNXR100349

15. Hydrolysis of Glycylphenylalanine, EC 3.4.11.2
   Glycylphenylalanine + H2O <=> Glycine + L-phenylalanine  (cytoplasm)
   Genes: WP_001018132.1 or HMPREF1411_RS04360 or HMPREF1411_RS05190
   MetaNetX MNXR100357

16. Hydrolysis of Prolylglycine, EC 3.4.13.18
   Glycylproline + H2O <=> Glycine + L-proline  (cytoplasm)
   Genes: WP_001018132.1 or HMPREF1411_RS04360 or HMPREF1411_RS05190
   MetaNetX MNXR100360

17. Hydrolysis of Glycyl-L-tyrosine, EC 3.4.11.23
   Glycyl-L-tyrosine + H2O <=> Glycine + L-tyrosine  (cytoplasm)
   Genes: WP_001018132.1 or HMPREF1411_RS04360 or HMPREF1411_RS05190
   MetaNetX MNXR29607

18. Gly-Cys aminopeptidase
   Gly-Cys + H2O => L-cysteine + Glycine  (cytoplasm)
   Genes: WP_001018132.1 or HMPREF1411_RS04360 or HMPREF1411_RS05190
   MetaNetX MNXR29604